Glutathione metabolism in Alistipes shahii (metagenomic species pangenome msp_0196)
Subsystem of Gut microbiome atlas model msp_0196, a genome-scale metabolic model of Alistipes shahii (metagenomic species pangenome msp_0196). It holds 4 reactions.
The model file names no subsystems; reactions are grouped by the subsystem or pathway that their identifiers have in BiGG, VMH, KEGG or MetaCyc, so a group may be only a fragment of its pathway.

reaction | equation | compartment | EC | gene rule | PMID
rxn00350: glutathione hydralase (periplasmic) | H2O + GSH <-> L-Glutamate + Cys-Gly | cytosol | 2.3.2.2, 3.4.11.4 | - | -
rxn00650: membrane alanyl aminopeptidase | H2O + Cys-Gly <-> Glycine + L-Cysteine | cytosol | 3.4.11.2, 3.4.11.1, 3.4.11.23, 3.4.13.3 | - | -
rxn12053: 2'-deoxyribonucleoside-diphosphate:tryparedoxin-disulfide | H2O + 2'-Deoxyribonucleoside diphosphate + Tryparedoxin disulfide -> 2 H+ + Ribonucleoside diphosphate + Tryparedoxin | cytosol | 1.17.4.1 | - | -
rxn12054: 2'-deoxyribonucleoside-diphosphate:trypanothione-disulfide | TSH + Ribonucleoside diphosphate -> H2O + TSST + 2'-Deoxyribonucleoside diphosphate | cytosol | 1.17.4.1 | - | -